One subsystem of Klebsiella pneumoniae MGH 78578 SEED model (ModelSEED/ProjectNotebooks), a genome-scale metabolic model of Klebsiella pneumoniae subsp. pneumoniae MGH 78578: 3 reactions and 3 genes.

reaction | equation | compartment | EC | gene rule | PMID
D-serine ammonia-lyase | D-Serine => NH3 + Pyruvate | cytosol | 4.3.1.18 | peg.4122 | -
L-Alanine:glyoxylate aminotransferase | L-Alanine + Glyoxalate <=> Pyruvate + Glycine | cytosol | 2.6.1.44 | peg.1773 | -
L-serine ammonia-lyase | L-Serine => NH3 + Pyruvate | cytosol | 4.3.1.17 | peg.3138 | -

Subsystem: Pyruvate Alanine Serine Interconversions